A KEGG organism pathway
Organism: Treponema phagedenis (Prokaryotes > Bacteria > Spirochaetota > Treponema)
Genes are placed on KEGG's reference pathway by orthology. The organism may not use every step.

Reactions
* 4-Phospho-L-aspartate => L-Aspartate 4-semialdehyde. L-Aspartate 4-semialdehyde + Orthophosphate + NADP+ <=> 4-Phospho-L-aspartate + NADPH + H+ (R02291, EC 1.2.1.11). Catalysed by aspartate-semialdehyde dehydrogenase: FUT81_04125.
* Pyruvate => Acetyl-CoA. 2 Reduced ferredoxin + Acetyl-CoA + CO2 + 2 H+ <=> 2 Oxidized ferredoxin + Pyruvate + CoA (R01196, EC 1.2.7.1). Catalysed by pyruvate-ferredoxin/flavodoxin oxidoreductase: nifJ (FUT81_05565), nifJ (FUT81_09695).
* Pyruvate => Acetyl-CoA. Pyruvate + CoA + Oxidized flavodoxin <=> Acetyl-CoA + CO2 + Reduced flavodoxin (R10866, EC 1.2.8.1). Catalysed by pyruvate-ferredoxin/flavodoxin oxidoreductase: nifJ.

The pathway described above: 2-Oxocarboxylic acid metabolism - Treponema phagedenis
KEGG pathway tphg01210
Class: Pathway map

2-Oxocarboxylic acids, also called 2-oxo acids and alpha-keto acids, are the most elementary set of metabolites that includes pyruvate (2-oxopropanoate), 2-oxobutanoate, oxaloacetate (2-oxosuccinate) and 2-oxoglutarate. This diagram illustrates the architecture of chain extension and modification reaction modules for 2-oxocarboxylic acids. The chain extension module RM001 is a tricarboxylic pathway where acetyl-CoA derived carbon is used to extend the chain length by one. The chain modification modules RM002 (including RM032) and RM033, together with a reductive amination step (RC00006 or RC00036), generate basic and branched-chain amino acids, respectively. The modification module RM030 is used in the biosynthesis of glucosinolates, a class of plant secondary metabolites, for conversion to oxime followed by addition of thio-glucose moiety. Furthermore, the chain extension from 2-oxoadipate to 2-oxosuberate is followed by coenzyme B biosynthesis in methonogenic archaea.

Modules complete in this genome
* Pyruvate oxidation, pyruvate => acetyl-CoA (M00307)
